Exchange and demand reactions in Mycobacterium ulcerans
Subsystem of 1809.26 (emmamglass/ProbioticsAndWomensHealth), a genome-scale metabolic model of Mycobacterium ulcerans. It holds 43 reactions.

Boundary reactions, extracellular, both ways: Ca2+; Citrate; Phosphate; Thiamin; Na+; BIOT; L-Proline; L-Cysteine; L-Leucine; Cl-; L-Tryptophan; Pyridoxol; L-Valine; Co2+; K+; Mg; Citrulline; Mn2+; PAN; Fe2+; D-Fructose; Oxaloacetate; L-Methionine; L-Tyrosine; Riboflavin; L-Phenylalanine; H+; H2O; D-fructose-6-phosphate; L-Alanine; L-Arginine; L-Asparagine; L-Aspartate; L-Glutamine; L-Glutamate; Glycine; L-Histidine; L-Isoleucine; L-Lysine; L-Serine; L-Threonine; D-Glucose.
Boundary reactions, cytosol, leaves the system: Biomass.